Biosynthesis of secondary metabolites - Candidatus Liberibacter solanacearum
KEGG pathway lso01110
Organism: Candidatus Liberibacter solanacearum (Prokaryotes > Bacteria > Alphaproteobacteria > Liberibacter)
Projected from a reference pathway through KEGG orthologs, so not all of it need apply to this organism.
Class: Pathway map

Threonine biosynthesis, aspartate => homoserine => threonine (module M00018, complete in this genome):
Step 1: L-Aspartate <=> 4-Phospho-L-aspartate. ATP + L-Aspartate <=> ADP + 4-Phospho-L-aspartate (R00480, EC 2.7.2.4). Catalysed by aspartate kinase: CKC_04785.
Step 2: 4-Phospho-L-aspartate <=> L-Aspartate 4-semialdehyde. L-Aspartate 4-semialdehyde + Orthophosphate + NADP+ <=> 4-Phospho-L-aspartate + NADPH + H+ (R02291, EC 1.2.1.11). Catalysed by aspartate-semialdehyde dehydrogenase: CKC_02605.
Step 3: L-Aspartate 4-semialdehyde <=> L-Homoserine. L-Homoserine + NAD+ <=> L-Aspartate 4-semialdehyde + NADH + H+ (R01773, EC 1.1.1.3). Catalysed by homoserine dehydrogenase: CKC_04665. Alternatively: L-Homoserine + NADP+ <=> L-Aspartate 4-semialdehyde + NADPH + H+ (R01775, EC 1.1.1.3). Catalysed by homoserine dehydrogenase: CKC_04665.
Step 4: L-Homoserine <=> O-Phospho-L-homoserine. ATP + L-Homoserine <=> ADP + O-Phospho-L-homoserine (R01771, EC 2.7.1.39). Catalysed by homoserine kinase type II: CKC_01335.
Step 5: O-Phospho-L-homoserine <=> L-Threonine. O-Phospho-L-homoserine + H2O <=> L-Threonine + Orthophosphate (R01466, EC 4.2.3.1). Catalysed by threonine synthase: CKC_01680.

dTDP-L-Rha biosynthesis, Glc-1P => dTDP-L-Rha (module M00793, complete in this genome):
Step 1: D-Glucose 1-phosphate <=> dTDP-glucose. dTTP + D-Glucose 1-phosphate <=> Diphosphate + dTDP-glucose (R02328, EC 2.7.7.24). Catalysed by glucose-1-phosphate thymidylyltransferase: CKC_04520.
Step 2: dTDP-glucose <=> dTDP-4-oxo-6-deoxy-D-glucose. dTDP-glucose <=> dTDP-4-oxo-6-deoxy-D-glucose + H2O (R06513, EC 4.2.1.46). Catalysed by dTDP-glucose 4,6-dehydratase: CKC_04530.
Step 3: dTDP-4-oxo-6-deoxy-D-glucose <=> dTDP-4-dehydro-beta-L-rhamnose (R06514, EC 5.1.3.13). Catalysed by dTDP-4-dehydrorhamnose 3,5-epimerase: CKC_04535.
Step 4: dTDP-4-dehydro-beta-L-rhamnose <=> dTDP-L-rhamnose. dTDP-L-rhamnose + NADP+ <=> dTDP-4-dehydro-beta-L-rhamnose + NADPH + H+ (R02777, EC 1.1.1.133). Catalysed by dTDP-4-dehydrorhamnose reductase: CKC_04525.

C10-C20 isoprenoid biosynthesis, bacteria (module M00364, complete in this genome):
Step 1: Dimethylallyl diphosphate + Isopentenyl diphosphate <=> Geranyl diphosphate. Dimethylallyl diphosphate + Isopentenyl diphosphate <=> Diphosphate + Geranyl diphosphate (R01658, EC 2.5.1.1). Catalysed by farnesyl diphosphate synthase: CKC_03660.
Step 2: Geranyl diphosphate + Isopentenyl diphosphate <=> trans,trans-Farnesyl diphosphate. Geranyl diphosphate + Isopentenyl diphosphate <=> Diphosphate + trans,trans-Farnesyl diphosphate (R02003, EC 2.5.1.10). Catalysed by farnesyl diphosphate synthase: CKC_03660.
Step 3: trans,trans-Farnesyl diphosphate + Isopentenyl diphosphate <=> Geranylgeranyl diphosphate. Reaction R02061. No gene is listed for this step.

Riboflavin biosynthesis, plants and bacteria, GTP => riboflavin/FMN/FAD (module M00125, partly present):
Step 1: GTP <=> 2,5-Diamino-6-(5-phospho-D-ribosylamino)pyrimidin-4(3H)-one. GTP + 4 H2O <=> Formate + 2,5-Diamino-6-(5-phospho-D-ribosylamino)pyrimidin-4(3H)-one + 2 Orthophosphate (R00425, EC 3.5.4.25). Catalysed by 3,4-dihydroxy 2-butanone 4-phosphate synthase / GTP cyclohydrolase II: CKC_02150.
Step 2: 2,5-Diamino-6-(5-phospho-D-ribosylamino)pyrimidin-4(3H)-one <=> 5-Amino-6-(5'-phosphoribosylamino)uracil. 2,5-Diamino-6-(5-phospho-D-ribosylamino)pyrimidin-4(3H)-one + H2O <=> 5-Amino-6-(5'-phosphoribosylamino)uracil + Ammonia (R03459, EC 3.5.4.26). Catalysed by diaminohydroxyphosphoribosylaminopyrimidine deaminase / 5-amino-6-(5-phosphoribosylamino)uracil reductase: CKC_02400.
Step 3: 5-Amino-6-(5'-phosphoribosylamino)uracil <=> 5-Amino-6-(5'-phospho-D-ribitylamino)uracil. 5-Amino-6-(5'-phospho-D-ribitylamino)uracil + NADP+ <=> 5-Amino-6-(5'-phosphoribosylamino)uracil + NADPH + H+ (R03458, EC 1.1.1.193). Catalysed by diaminohydroxyphosphoribosylaminopyrimidine deaminase / 5-amino-6-(5-phosphoribosylamino)uracil reductase: CKC_02400.
Step 4: 5-Amino-6-(5'-phospho-D-ribitylamino)uracil <=> 5-Amino-6-(1-D-ribitylamino)uracil. Reaction R07280. No gene is listed for this step.
Step 5: New starting compound: D-Ribulose 5-phosphate <=> L-3,4-Dihydroxybutan-2-one 4-phosphate. D-Ribulose 5-phosphate <=> L-3,4-Dihydroxybutan-2-one 4-phosphate + Formate (R07281, EC 4.1.99.12). Catalysed by 3,4-dihydroxy 2-butanone 4-phosphate synthase: CKC_02150.
Step 6: 5-Amino-6-(1-D-ribitylamino)uracil + L-3,4-Dihydroxybutan-2-one 4-phosphate <=> 6,7-Dimethyl-8-(D-ribityl)lumazine. 5-Amino-6-(1-D-ribitylamino)uracil + L-3,4-Dihydroxybutan-2-one 4-phosphate <=> 6,7-Dimethyl-8-(D-ribityl)lumazine + 2 H2O + Orthophosphate (R04457, EC 2.5.1.78). Catalysed by 6,7-dimethyl-8-ribityllumazine synthase: CKC_02410.
Step 7: 6,7-Dimethyl-8-(D-ribityl)lumazine <=> Riboflavin. 2 6,7-Dimethyl-8-(D-ribityl)lumazine <=> Riboflavin + 5-Amino-6-(1-D-ribitylamino)uracil (R00066, EC 2.5.1.9). Catalysed by riboflavin synthase: CKC_02405.
Step 8: Riboflavin <=> FMN. ATP + Riboflavin <=> ADP + FMN (R00549, EC 2.7.1.26). Catalysed by riboflavin kinase / FMN adenylyltransferase: CKC_04910.
Step 9: FMN <=> FAD. ATP + FMN <=> Diphosphate + FAD (R00161, EC 2.7.7.2). Catalysed by riboflavin kinase / FMN adenylyltransferase: CKC_04910.

Lysine biosynthesis, DAP aminotransferase pathway, aspartate => lysine (module M00527, partly present):
Step 1: L-Aspartate <=> 4-Phospho-L-aspartate. Reaction R00480 (CKC_04785), as in step 1 of module M00018.
Step 2: 4-Phospho-L-aspartate <=> L-Aspartate 4-semialdehyde. Reaction R02291 (CKC_02605), as in step 2 of module M00018.
Step 3: L-Aspartate 4-semialdehyde <=> (2S,4S)-4-Hydroxy-2,3,4,5-tetrahydrodipicolinate. L-Aspartate 4-semialdehyde + Pyruvate <=> (2S,4S)-4-Hydroxy-2,3,4,5-tetrahydrodipicolinate + H2O (R10147, EC 4.3.3.7). Catalysed by 4-hydroxy-tetrahydrodipicolinate synthase: CKC_05455.
Step 4: (2S,4S)-4-Hydroxy-2,3,4,5-tetrahydrodipicolinate <=> 2,3,4,5-Tetrahydrodipicolinate. 2,3,4,5-Tetrahydrodipicolinate + NAD+ + H2O <=> (2S,4S)-4-Hydroxy-2,3,4,5-tetrahydrodipicolinate + NADH + H+ (R04198, EC 1.17.1.8). Catalysed by 4-hydroxy-tetrahydrodipicolinate reductase: CKC_05475. Alternatively: 2,3,4,5-Tetrahydrodipicolinate + NADP+ + H2O <=> (2S,4S)-4-Hydroxy-2,3,4,5-tetrahydrodipicolinate + NADPH + H+ (R04199, EC 1.17.1.8). Catalysed by 4-hydroxy-tetrahydrodipicolinate reductase: CKC_05475.
Step 5: 2,3,4,5-Tetrahydrodipicolinate <=> LL-2,6-Diaminoheptanedioate. Reaction R07613. No gene is listed for this step.
Step 6: LL-2,6-Diaminoheptanedioate <=> meso-2,6-Diaminoheptanedioate (R02735, EC 5.1.1.7). Catalysed by diaminopimelate epimerase: CKC_00625.
Step 7: meso-2,6-Diaminoheptanedioate <=> L-Lysine. meso-2,6-Diaminoheptanedioate <=> L-Lysine + CO2 (R00451, EC 4.1.1.20). Catalysed by diaminopimelate decarboxylase: CKC_00445.

Heme biosynthesis, plants and bacteria, glutamate => heme (module M00121, partly present):
Step 1: L-Glutamate <=> L-Glutamyl-tRNA(Glu). tRNA(Glu) + L-Glutamate + ATP <=> L-Glutamyl-tRNA(Glu) + Diphosphate + AMP (R05578, EC 6.1.1.17). Catalysed by glutamyl-tRNA synthetase: gltX (CKC_04170).
Step 2: L-Glutamyl-tRNA(Glu) <=> (S)-4-Amino-5-oxopentanoate. Reaction R04109. No gene is listed for this step.
Step 3: (S)-4-Amino-5-oxopentanoate <=> 5-Aminolevulinate. Reaction R02272. No gene is listed for this step.
Step 4: 5-Aminolevulinate <=> Porphobilinogen. 2 5-Aminolevulinate <=> Porphobilinogen + 2 H2O (R00036, EC 4.2.1.24). Catalysed by porphobilinogen synthase: CKC_02380.
Step 5: Porphobilinogen <=> Hydroxymethylbilane. 4 Porphobilinogen + H2O <=> Hydroxymethylbilane + 4 Ammonia (R00084, EC 2.5.1.61). Catalysed by hydroxymethylbilane synthase: CKC_03140.
Step 6: Hydroxymethylbilane <=> Uroporphyrinogen III. Hydroxymethylbilane <=> Uroporphyrinogen III + H2O (R03165, EC 4.2.1.75). Catalysed by uroporphyrinogen-III synthase: CKC_03135.
Step 7: Uroporphyrinogen III <=> Coproporphyrinogen III. Uroporphyrinogen III <=> Coproporphyrinogen III + 4 CO2 (R03197, EC 4.1.1.37). Catalysed by uroporphyrinogen decarboxylase: CKC_01425.
Step 8: Coproporphyrinogen III <=> Protoporphyrinogen IX. Coproporphyrinogen III + Oxygen <=> Protoporphyrinogen IX + 2 CO2 + 2 H2O (R03220, EC 1.3.3.3). Catalysed by coproporphyrinogen III oxidase: CKC_03595.
Step 9: Protoporphyrinogen IX => Protoporphyrin. Protoporphyrinogen IX + 3 Acceptor <=> Protoporphyrin + 3 Reduced acceptor (R12605, EC 1.3.99.-). Catalysed by protoporphyrinogen IX oxidase: CKC_01420.
Step 10: Protoporphyrin <=> Heme. Protoporphyrin + Fe2+ <=> Heme + 2 H+ (R00310, EC 4.98.1.1). Catalysed by protoporphyrin/coproporphyrin ferrochelatase: CKC_04395.

Ubiquinone biosynthesis, prokaryotes, chorismate (+ polyprenyl-PP) => ubiquinol (module M00117, partly present):
Step 1: Chorismate <=> 4-Hydroxybenzoate. Reaction R01302. No gene is listed for this step.
Step 2: 4-Hydroxybenzoate + all-trans-Polyprenyl diphosphate <=> 4-Hydroxy-3-polyprenylbenzoate. all-trans-Polyprenyl diphosphate + 4-Hydroxybenzoate <=> 4-Hydroxy-3-polyprenylbenzoate + Diphosphate (R05000, EC 2.5.1.39). Catalysed by 4-hydroxybenzoate polyprenyltransferase: CKC_04410.
Step 3: 4-Hydroxy-3-polyprenylbenzoate <=> 2-Polyprenylphenol. Reaction R04985. No gene is listed for this step.
Step 4: 2-Polyprenylphenol <=> 2-Polyprenyl-6-hydroxyphenol. Reaction R08768. No gene is listed for this step.
Step 5: 2-Polyprenyl-6-hydroxyphenol <=> 2-Polyprenyl-6-methoxyphenol. 2-Polyprenyl-6-hydroxyphenol + S-Adenosyl-L-methionine <=> 2-Polyprenyl-6-methoxyphenol + S-Adenosyl-L-homocysteine (R08769, EC 2.1.1.222). Catalysed by 2-polyprenyl-6-hydroxyphenyl methylase / 3-demethylubiquinone-9 3-methyltransferase: CKC_04790.
Step 6: 2-Polyprenyl-6-methoxyphenol <=> 2-Methoxy-6-all-trans-polyprenyl-1,4-benzoquinol. 2-Polyprenyl-6-methoxyphenol + Oxygen <=> 2-Methoxy-6-all-trans-polyprenyl-1,4-benzoquinol + H2O (R12658, EC 1.14.13.-). Catalysed by 2-octaprenyl-6-methoxyphenol hydroxylase: CKC_04925.
Step 7: 2-Methoxy-6-all-trans-polyprenyl-1,4-benzoquinol <=> 5-Methoxy-2-methyl-3-(all-trans-polyprenyl)benzene-1,4-diol. S-Adenosyl-L-methionine + 2-Methoxy-6-all-trans-polyprenyl-1,4-benzoquinol <=> S-Adenosyl-L-homocysteine + 5-Methoxy-2-methyl-3-(all-trans-polyprenyl)benzene-1,4-diol (R09737, EC 2.1.1.201). Catalysed by demethylmenaquinone methyltransferase / 2-methoxy-6-polyprenyl-1,4-benzoquinol methylase: CKC_00375.
Step 8: 5-Methoxy-2-methyl-3-(all-trans-polyprenyl)benzene-1,4-diol <=> 3-Demethylubiquinol. Reaction R12067. No gene is listed for this step.
Step 9: 3-Demethylubiquinol <=> Ubiquinol. S-Adenosyl-L-methionine + 3-Demethylubiquinol <=> S-Adenosyl-L-homocysteine + Ubiquinol (R12657, EC 2.1.1.64). Catalysed by 2-polyprenyl-6-hydroxyphenyl methylase / 3-demethylubiquinone-9 3-methyltransferase: CKC_04790.

C5 isoprenoid biosynthesis, mevalonate pathway (module M00095, partly present):
Step 1: Acetyl-CoA <=> Acetoacetyl-CoA. Reaction R00238. No gene is listed for this step.
Step 2: Acetoacetyl-CoA + Acetyl-CoA <=> (S)-3-Hydroxy-3-methylglutaryl-CoA. (S)-3-Hydroxy-3-methylglutaryl-CoA + CoA <=> Acetyl-CoA + H2O + Acetoacetyl-CoA (R01978, EC 2.3.3.10). Catalysed by hydroxymethylglutaryl-CoA synthase: CKC_03810.
Step 3: (S)-3-Hydroxy-3-methylglutaryl-CoA <=> (R)-Mevalonate. (R)-Mevalonate + CoA + 2 NADP+ <=> (S)-3-Hydroxy-3-methylglutaryl-CoA + 2 NADPH + 2 H+ (R02082, EC 1.1.1.34). Catalysed by hydroxymethylglutaryl-CoA reductase (NADPH): CKC_03800.
Step 4: (R)-Mevalonate <=> (R)-5-Phosphomevalonate. ATP + (R)-Mevalonate <=> ADP + (R)-5-Phosphomevalonate (R02245, EC 2.7.1.36). Catalysed by mevalonate kinase: CKC_03815, CKC_03820.
Step 5: (R)-5-Phosphomevalonate <=> (R)-5-Diphosphomevalonate. Reaction R03245. No gene is listed for this step.
Step 6: (R)-5-Diphosphomevalonate <=> Isopentenyl diphosphate. ATP + (R)-5-Diphosphomevalonate <=> ADP + Orthophosphate + Isopentenyl diphosphate + CO2 (R01121, EC 4.1.1.33). Catalysed by diphosphomevalonate decarboxylase: CKC_03825.
Step 7: Isopentenyl diphosphate <=> Dimethylallyl diphosphate (R01123, EC 5.3.3.2). Catalysed by isopentenyl-diphosphate Delta-isomerase: CKC_03805.

Ornithine-ammonia cycle (module M00978, partly present):
Step 1: Ammonia <=> L-Glutamine. ATP + L-Glutamate + Ammonia <=> ADP + Orthophosphate + L-Glutamine (R00253, EC 6.3.1.2). Catalysed by glutamine synthetase: CKC_02760, CKC_05190.
Step 2: L-Glutamine <=> Carbamoyl phosphate. 2 ATP + L-Glutamine + HCO3- + H2O <=> 2 ADP + Orthophosphate + L-Glutamate + Carbamoyl phosphate (R00575, EC 6.3.5.5). Catalysed by carbamoyl-phosphate synthase large subunit: CKC_01810; carbamoyl-phosphate synthase small subunit: CKC_01930.
Step 3: Carbamoyl phosphate <=> L-Citrulline. Carbamoyl phosphate + L-Ornithine <=> Orthophosphate + L-Citrulline (R01398, EC 2.1.3.3). Catalysed by ornithine carbamoyltransferase: CKC_01845.
Step 4: L-Citrulline <=> N-(L-Arginino)succinate. ATP + L-Citrulline + L-Aspartate <=> AMP + Diphosphate + N-(L-Arginino)succinate (R01954, EC 6.3.4.5). Catalysed by argininosuccinate synthase: CKC_05230.
Step 5: N-(L-Arginino)succinate <=> L-Arginine. N-(L-Arginino)succinate <=> Fumarate + L-Arginine (R01086, EC 4.3.2.1). Catalysed by argininosuccinate lyase: CKC_00440.
Step 6: L-Arginine <=> CO2 + Ammonia. Reaction R13308. No gene is listed for this step.

Glyoxylate cycle (module M00012, partly present):
Step 1: Acetyl-CoA + Oxaloacetate <=> Citrate. Citrate + CoA <=> Acetyl-CoA + H2O + Oxaloacetate (R00351, EC 2.3.3.1). Catalysed by citrate synthase: CKC_02370.
Step 2: Citrate <=> cis-Aconitate. Citrate <=> cis-Aconitate + H2O (R01325, EC 4.2.1.3). Catalysed by aconitate hydratase: CKC_01755.
Step 3: cis-Aconitate <=> Isocitrate. Isocitrate <=> cis-Aconitate + H2O (R01900, EC 4.2.1.3). Catalysed by aconitate hydratase: CKC_01755.
Step 4: Isocitrate <=> Glyoxylate. Reaction R00479. No gene is listed for this step.
Step 5: Acetyl-CoA + Glyoxylate => (S)-Malate. Reaction R00472 or R00473 then R10612. No gene is listed for this step.
Step 6: (S)-Malate <=> Oxaloacetate. (S)-Malate + NAD+ <=> Oxaloacetate + NADH + H+ (R00342, EC 1.1.1.37). Catalysed by malate dehydrogenase: CKC_03190.

Further reactions:
Geranylgeranyl diphosphate <=> Prephytoene diphosphate. 2 Geranylgeranyl diphosphate <=> Diphosphate + Prephytoene diphosphate (R02065, EC 2.5.1.32). Catalysed by 15-cis-phytoene synthase: CKC_04590.
Prephytoene diphosphate <=> 15-cis-Phytoene. Prephytoene diphosphate <=> Diphosphate + 15-cis-Phytoene (R04218, EC 2.5.1.32). Catalysed by 15-cis-phytoene synthase: CKC_04590.
Glycine <=> L-Serine. 5,10-Methylenetetrahydrofolate + Glycine + H2O <=> Tetrahydrofolate + L-Serine (R00945, EC 2.1.2.1). Catalysed by glycine hydroxymethyltransferase: CKC_02395.
Glycine <=> Ammonia. Glycine + Tetrahydrofolate + NAD+ <=> 5,10-Methylenetetrahydrofolate + Ammonia + CO2 + NADH + H+ (R01221, EC 1.4.1.27). Catalysed by dihydrolipoyl dehydrogenase: CKC_02320, CKC_03215.
Demethylmenaquinol <=> Menaquinol. Demethylmenaquinol + S-Adenosyl-L-methionine <=> Menaquinol + S-Adenosyl-L-homocysteine (R09736, EC 2.1.1.163). Catalysed by demethylmenaquinone methyltransferase / 2-methoxy-6-polyprenyl-1,4-benzoquinol methylase: CKC_00375.
Glycine <=> 5-Aminolevulinate. Succinyl-CoA + Glycine <=> 5-Aminolevulinate + CoA + CO2 (R00830, EC 2.3.1.37). Catalysed by 5-aminolevulinate synthase: CKC_00275.
Anthraniloyl-CoA <=> 2-Methylquinolin-4-ol. Anthraniloyl-CoA + 2 Malonyl-CoA <=> 2-Methylquinolin-4-ol + 3 CO2 + 3 CoA (R12049, EC 2.3.1.-). Catalysed by acyl carrier protein: CKC_05595.
L-Methionine <=> S-Adenosyl-L-methionine. Orthophosphate + Diphosphate + S-Adenosyl-L-methionine <=> ATP + L-Methionine + H2O (R00177, EC 2.5.1.6). Catalysed by S-adenosylmethionine synthetase: CKC_01905.
Shikimate 3-phosphate <=> 5-O-(1-Carboxyvinyl)-3-phosphoshikimate. Phosphoenolpyruvate + Shikimate 3-phosphate <=> Orthophosphate + 5-O-(1-Carboxyvinyl)-3-phosphoshikimate (R03460, EC 2.5.1.19). Catalysed by 3-phosphoshikimate 1-carboxyvinyltransferase: CKC_01720.
Phenylpyruvate <=> L-Phenylalanine. L-Phenylalanine + 2-Oxoglutarate <=> Phenylpyruvate + L-Glutamate (R00694, EC 2.6.1.1). Catalysed by aspartate aminotransferase: CKC_00265.
L-Glutamate + L-Cysteine => gamma-L-Glutamyl-L-cysteine. ATP + L-Glutamate + L-Cysteine <=> ADP + Orthophosphate + gamma-L-Glutamyl-L-cysteine (R00894, EC 6.3.2.2). Catalysed by glutamate---cysteine ligase: CKC_03990.
trans,trans-Farnesyl diphosphate <=> di-trans,poly-cis-Undecaprenyl diphosphate. trans,trans-Farnesyl diphosphate + 8 Isopentenyl diphosphate <=> di-trans,poly-cis-Undecaprenyl diphosphate + 8 Diphosphate (R06447, EC 2.5.1.31). Catalysed by undecaprenyl diphosphate synthase: CKC_01210.
trans,trans-Farnesyl diphosphate <=> all-trans-Octaprenyl diphosphate. trans,trans-Farnesyl diphosphate + 5 Isopentenyl diphosphate <=> all-trans-Octaprenyl diphosphate + 5 Diphosphate (R09248, EC 2.5.1.90). Catalysed by octaprenyl-diphosphate synthase: CKC_00840.
Acyl-carrier protein + Malonyl-CoA <=> Malonyl-[acyl-carrier protein]. Malonyl-CoA + Acyl-carrier protein <=> CoA + Malonyl-[acyl-carrier protein] (R01626, EC 2.3.1.39). Catalysed by [acyl-carrier-protein] S-malonyltransferase: CKC_05605.
Acetyl-CoA <=> Malonyl-CoA. ATP + Acetyl-CoA + HCO3- <=> ADP + Orthophosphate + Malonyl-CoA (R00742, EC 6.4.1.2). Catalysed by acetyl-CoA carboxylase, biotin carboxylase subunit: CKC_05405; acetyl-CoA carboxylase carboxyl transferase subunit alpha: CKC_00155; acetyl-CoA carboxylase carboxyl transferase subunit beta: CKC_01465; acetyl-CoA carboxylase biotin carboxyl carrier protein: CKC_05400.
Malonyl-CoA <=> Dodecanoyl-[acyl-carrier protein]. Malonyl-CoA + Acetyl-CoA <=> Dodecanoyl-[acyl-carrier protein] (R11671). Catalysed by 3-oxoacyl-[acyl-carrier protein] reductase: CKC_05600; enoyl-[acyl-carrier protein] reductase I: CKC_01695, CKC_04005; [acyl-carrier-protein] S-malonyltransferase: CKC_05605.
L-Aspartate <=> Oxaloacetate. L-Aspartate + 2-Oxoglutarate <=> Oxaloacetate + L-Glutamate (R00355, EC 2.6.1.1). Catalysed by aspartate aminotransferase: CKC_00265.
Oxaloacetate <=> Phosphoenolpyruvate. ATP + Oxaloacetate <=> ADP + Phosphoenolpyruvate + CO2 (R00341, EC 4.1.1.49). Catalysed by phosphoenolpyruvate carboxykinase (ATP): CKC_01500.
Pyruvate <=> Phosphoenolpyruvate. ATP + Pyruvate <=> ADP + Phosphoenolpyruvate (R00200, EC 2.7.1.40). Catalysed by pyruvate kinase: CKC_01795.
Pyruvate <=> Acetyl-CoA. Pyruvate + CoA + NAD+ <=> Acetyl-CoA + CO2 + NADH + H+ (R00209, EC 1.2.1.104). Catalysed by pyruvate dehydrogenase E1 component subunit alpha: CKC_02335; pyruvate dehydrogenase E1 component subunit beta: CKC_02330; dihydrolipoyl dehydrogenase: CKC_02320, CKC_03215; pyruvate dehydrogenase E2 component (dihydrolipoyllysine-residue acetyltransferase): CKC_02325.
L-Tyrosine <=> 3-(4-Hydroxyphenyl)pyruvate. L-Tyrosine + 2-Oxoglutarate <=> 3-(4-Hydroxyphenyl)pyruvate + L-Glutamate (R00734, EC 2.6.1.1). Catalysed by aspartate aminotransferase: CKC_00265.
Dimethylallyl diphosphate <=> tRNA containing 6-isopentenyladenosine. Dimethylallyl diphosphate + tRNA adenine <=> Diphosphate + tRNA containing 6-isopentenyladenosine (R01122, EC 2.5.1.75). Catalysed by tRNA dimethylallyltransferase: miaA (CKC_03740).
2-Oxoglutarate <=> Succinyl-CoA. 2-Oxoglutarate + CoA + NAD+ <=> Succinyl-CoA + CO2 + NADH + H+ (R08549, EC 1.2.1.105). Catalysed by 2-oxoglutarate dehydrogenase E1 component: CKC_03205; dihydrolipoyl dehydrogenase: CKC_02320, CKC_03215; 2-oxoglutarate dehydrogenase E2 component (dihydrolipoamide succinyltransferase): CKC_03210.
L-Glutamate <=> N-Acetyl-L-glutamate. Acetyl-CoA + L-Glutamate <=> CoA + N-Acetyl-L-glutamate (R00259, EC 2.3.1.1). Catalysed by glutamate N-acetyltransferase / amino-acid N-acetyltransferase: CKC_02505.
N-Acetyl-L-glutamate <=> N-Acetyl-L-glutamate 5-phosphate. ATP + N-Acetyl-L-glutamate <=> ADP + N-Acetyl-L-glutamate 5-phosphate (R02649, EC 2.7.2.8). Catalysed by acetylglutamate kinase: CKC_01545.
Uroporphyrinogen I <=> Coproporphyrinogen I. Uroporphyrinogen I <=> Coproporphyrinogen I + 4 CO2 (R04972, EC 4.1.1.37). Catalysed by uroporphyrinogen decarboxylase: CKC_01425.
Heme <=> Heme O. Heme + H2O + trans,trans-Farnesyl diphosphate <=> Heme O + Diphosphate (R07411, EC 2.5.1.141). Catalysed by heme o synthase: CKC_02145.
3-Phospho-D-glycerate <=> 3-Phospho-D-glyceroyl phosphate. ATP + 3-Phospho-D-glycerate <=> ADP + 3-Phospho-D-glyceroyl phosphate (R01512, EC 2.7.2.3). Catalysed by phosphoglycerate kinase: CKC_02055.
L-Serine <=> O-Phospho-L-serine. O-Phospho-L-serine + H2O <=> L-Serine + Orthophosphate (R00582, EC 3.1.3.3). Catalysed by phosphoserine phosphatase: CKC_03745.
O-Phospho-L-serine <=> 3-Phosphonooxypyruvate. O-Phospho-L-serine + 2-Oxoglutarate <=> 3-Phosphonooxypyruvate + L-Glutamate (R04173, EC 2.6.1.52). Catalysed by phosphoserine aminotransferase: CKC_05045.
2-Phospho-D-glycerate <=> Phosphoenolpyruvate. 2-Phospho-D-glycerate <=> Phosphoenolpyruvate + H2O (R00658, EC 4.2.1.11). Catalysed by enolase 1/2/3: CKC_02345.
2-Phospho-D-glycerate <=> 3-Phospho-D-glycerate (R01518, EC 5.4.2.11). Catalysed by 2,3-bisphosphoglycerate-dependent phosphoglycerate mutase: CKC_05470.
Ammonia <=> L-Glutamine. L-Glutamine + H2O <=> L-Glutamate + Ammonia (R00256, EC 3.5.1.2, 6.3.5.5). Catalysed by glutaminase: CKC_04340; carbamoyl-phosphate synthase large subunit: CKC_01810; carbamoyl-phosphate synthase small subunit: CKC_01930; phosphoribosylformylglycinamidine synthase subunit PurQ / glutaminase: CKC_04315.
CDP-diacylglycerol <=> Phosphatidylserine. CDP-diacylglycerol + L-Serine <=> CMP + Phosphatidylserine (R01800, EC 2.7.8.8). Catalysed by CDP-diacylglycerol---serine O-phosphatidyltransferase: CKC_00105.
Phosphatidylserine <=> Phosphatidylethanolamine. Phosphatidylserine <=> Phosphatidylethanolamine + CO2 (R02055, EC 4.1.1.65). Catalysed by phosphatidylserine decarboxylase: CKC_00100.
Phosphatidate <=> CDP-diacylglycerol. CTP + Phosphatidate <=> Diphosphate + CDP-diacylglycerol (R01799, EC 2.7.7.41). Catalysed by phosphatidate cytidylyltransferase: CKC_01205.
CDP-diacylglycerol <=> Phosphatidylcholine. CDP-diacylglycerol + Choline <=> CMP + Phosphatidylcholine (R05794, EC 2.7.8.24). Catalysed by phosphatidylcholine synthase: CKC_04930.
Phosphatidate <=> 1-Acyl-sn-glycerol 3-phosphate. Phosphatidate + CoA <=> 1-Acyl-sn-glycerol 3-phosphate + Acyl-CoA (R02241, EC 2.3.1.51). Catalysed by 1-acyl-sn-glycerol-3-phosphate acyltransferase: CKC_00115.
ADP <=> ATP. ATP + NDP <=> ADP + Nucleoside triphosphate (R00331, EC 2.7.4.6). Catalysed by nucleoside-diphosphate kinase: CKC_02240.
N-Acetyl-L-glutamate 5-semialdehyde <=> N-Acetyl-L-glutamate 5-phosphate. N-Acetyl-L-glutamate 5-semialdehyde + Orthophosphate + NADP+ <=> N-Acetyl-L-glutamate 5-phosphate + NADPH + H+ (R03443, EC 1.2.1.38). Catalysed by N-acetyl-gamma-glutamyl-phosphate reductase: CKC_05555.
sn-Glycerol 3-phosphate <=> Glycerone phosphate. sn-Glycerol 3-phosphate + NAD+ <=> Glycerone phosphate + NADH + H+ (R00842, EC 1.1.1.94). Catalysed by glycerol-3-phosphate dehydrogenase (NAD(P)+): CKC_03150.
sn-Glycerol 3-phosphate <=> Glycerone phosphate. sn-Glycerol 3-phosphate + NADP+ <=> Glycerone phosphate + NADPH + H+ (R00844, EC 1.1.1.94). Catalysed by glycerol-3-phosphate dehydrogenase (NAD(P)+): CKC_03150.
sn-Glycerol 3-phosphate <=> 1-Acyl-sn-glycerol 3-phosphate. Acyl phosphate + sn-Glycerol 3-phosphate <=> 1-Acyl-sn-glycerol 3-phosphate + Orthophosphate (R12241, EC 2.3.1.275). Catalysed by acyl phosphate:glycerol-3-phosphate acyltransferase: CKC_02625.
D-Ribulose 5-phosphate <=> D-Xylulose 5-phosphate (R01529, EC 5.1.3.1). Catalysed by ribulose-phosphate 3-epimerase: CKC_04295.
2-Polyprenyl-6-methoxyphenol <=> 2-Polyprenyl-6-methoxy-1,4-benzoquinone. 2-Polyprenyl-6-methoxyphenol + Oxygen <=> 2-Polyprenyl-6-methoxy-1,4-benzoquinone + H2O (R08773, EC 1.14.13.-). Catalysed by 2-octaprenyl-6-methoxyphenol hydroxylase: CKC_04925.
2-Polyprenyl-6-methoxy-1,4-benzoquinone <=> 2-Polyprenyl-3-methyl-6-methoxy-1,4-benzoquinone. 2-Polyprenyl-6-methoxy-1,4-benzoquinone + S-Adenosyl-L-methionine <=> 2-Polyprenyl-3-methyl-6-methoxy-1,4-benzoquinone + S-Adenosyl-L-homocysteine (R08774). Catalysed by demethylmenaquinone methyltransferase / 2-methoxy-6-polyprenyl-1,4-benzoquinol methylase: CKC_00375.
D-Fructose 1,6-bisphosphate <=> Glycerone phosphate + D-Glyceraldehyde 3-phosphate (R01068, EC 4.1.2.13). Catalysed by fructose-bisphosphate aldolase, class I: CKC_02060.
D-Glyceraldehyde 3-phosphate <=> Glycerone phosphate (R01015, EC 5.3.1.1). Catalysed by triosephosphate isomerase (TIM): CKC_04380.
D-Glyceraldehyde 3-phosphate <=> 3-Phospho-D-glyceroyl phosphate. D-Glyceraldehyde 3-phosphate + Orthophosphate + NAD+ <=> 3-Phospho-D-glyceroyl phosphate + NADH + H+ (R01061, EC 1.2.1.12). Catalysed by glyceraldehyde 3-phosphate dehydrogenase (phosphorylating): CKC_02050.
D-Glyceraldehyde 3-phosphate + D-Fructose 6-phosphate <=> D-Erythrose 4-phosphate + D-Xylulose 5-phosphate. D-Fructose 6-phosphate + D-Glyceraldehyde 3-phosphate <=> D-Erythrose 4-phosphate + D-Xylulose 5-phosphate (R01067, EC 2.2.1.1). Catalysed by transketolase: CKC_02045.
D-Glyceraldehyde 3-phosphate + Sedoheptulose 7-phosphate <=> D-Xylulose 5-phosphate + D-Ribose 5-phosphate. Sedoheptulose 7-phosphate + D-Glyceraldehyde 3-phosphate <=> D-Ribose 5-phosphate + D-Xylulose 5-phosphate (R01641, EC 2.2.1.1). Catalysed by transketolase: CKC_02045.
D-Ribose 5-phosphate <=> 5-Phospho-alpha-D-ribose 1-diphosphate. ATP + D-Ribose 5-phosphate <=> AMP + 5-Phospho-alpha-D-ribose 1-diphosphate (R01049, EC 2.7.6.1). Catalysed by ribose-phosphate pyrophosphokinase: CKC_01990.
D-Ribose 5-phosphate <=> D-Ribulose 5-phosphate (R01056, EC 5.3.1.6). Catalysed by ribose 5-phosphate isomerase A: CKC_03220.
D-Fructose 6-phosphate <=> D-Fructose 1,6-bisphosphate. Diphosphate + D-Fructose 6-phosphate <=> Orthophosphate + D-Fructose 1,6-bisphosphate (R00764, EC 2.7.1.90). Catalysed by diphosphate-dependent phosphofructokinase: CKC_02925.
2-Oxoadipate <=> Glutaryl-CoA. 2-Oxoadipate + CoA + NAD+ <=> Glutaryl-CoA + CO2 + NADH + H+ (R01933, EC 1.2.1.-). Catalysed by dihydrolipoyl dehydrogenase: CKC_02320, CKC_03215; 2-oxoglutarate dehydrogenase E2 component (dihydrolipoamide succinyltransferase): CKC_03210.
Isocitrate <=> Oxalosuccinate. Isocitrate + NADP+ <=> Oxalosuccinate + NADPH + H+ (R01899, EC 1.1.1.42). Catalysed by isocitrate dehydrogenase: CKC_04365.
Oxalosuccinate <=> 2-Oxoglutarate. Oxalosuccinate <=> 2-Oxoglutarate + CO2 (R00268, EC 1.1.1.42). Catalysed by isocitrate dehydrogenase: CKC_04365.
(S)-Malate <=> Fumarate. (S)-Malate <=> Fumarate + H2O (R01082, EC 4.2.1.2). Catalysed by fumarate hydratase, class II: CKC_05075.
D-Glucose 1-phosphate <=> alpha-D-Glucose 6-phosphate (R00959, EC 5.4.2.2). Catalysed by phosphoglucomutase: CKC_03620.
beta-D-Glucose 6-phosphate <=> D-Glucono-1,5-lactone 6-phosphate. beta-D-Glucose 6-phosphate + NADP+ <=> D-Glucono-1,5-lactone 6-phosphate + NADPH + H+ (R02736, EC 1.1.1.363, 1.1.1.49). Catalysed by glucose-6-phosphate 1-dehydrogenase: CKC_02755.
D-Glucono-1,5-lactone 6-phosphate <=> 6-Phospho-D-gluconate. D-Glucono-1,5-lactone 6-phosphate + H2O <=> 6-Phospho-D-gluconate (R02035, EC 3.1.1.31). Catalysed by 6-phosphogluconolactonase: CKC_02750.
6-Phospho-D-gluconate <=> D-Ribulose 5-phosphate. 6-Phospho-D-gluconate + NADP+ <=> D-Ribulose 5-phosphate + CO2 + NADPH + H+ (R01528, EC 1.1.1.44). Catalysed by 6-phosphogluconate dehydrogenase: CKC_00655.
6-Phospho-D-gluconate <=> D-Ribulose 5-phosphate. 6-Phospho-D-gluconate + NAD+ <=> D-Ribulose 5-phosphate + CO2 + NADH + H+ (R10221, EC 1.1.1.343). Catalysed by 6-phosphogluconate dehydrogenase: CKC_00655.
beta-D-Glucose 6-phosphate <=> D-Glucono-1,5-lactone 6-phosphate. beta-D-Glucose 6-phosphate + NAD+ <=> D-Glucono-1,5-lactone 6-phosphate + NADH + H+ (R10907, EC 1.1.1.363). Catalysed by glucose-6-phosphate 1-dehydrogenase: CKC_02755.
D-Glucose 1-phosphate <=> D-Glucose 6-phosphate (R08639, EC 5.4.2.2). Catalysed by phosphoglucomutase: CKC_03620.
D-Glucose 6-phosphate <=> D-Glucose. ATP + D-Glucose <=> ADP + D-Glucose 6-phosphate (R00299, EC 2.7.1.2). Catalysed by glucokinase: glk (CKC_05480).
1D-myo-Inositol 3-phosphate <=> myo-Inositol. 1D-myo-Inositol 3-phosphate + H2O <=> myo-Inositol + Orthophosphate (R01187, EC 3.1.3.25). Catalysed by myo-inositol-1(or 4)-monophosphatase: CKC_02170, CKC_05050.
Succinate <=> Succinyl-CoA. ATP + Succinate + CoA <=> ADP + Orthophosphate + Succinyl-CoA (R00405, EC 6.2.1.5). Catalysed by succinyl-CoA synthetase alpha subunit: CKC_03200; succinyl-CoA synthetase beta subunit: CKC_03195.
Succinate <=> Fumarate. Quinone + Succinate <=> Hydroquinone + Fumarate (R02164, EC 1.3.5.1). Catalysed by succinate dehydrogenase flavoprotein subunit: CKC_03170; succinate dehydrogenase iron-sulfur subunit: CKC_03175; succinate dehydrogenase cytochrome b subunit: CKC_03160; succinate dehydrogenase membrane anchor subunit: CKC_03165.
Fe-coproporphyrin III <=> Coproporphyrin III. Fe-coproporphyrin III + 2 H+ <=> Coproporphyrin III + Fe2+ (R11329, EC 4.99.1.9). Catalysed by protoporphyrin/coproporphyrin ferrochelatase: CKC_04395.
Aminofructose 6-phosphate <=> Iminoerythrose 4-phosphate. Aminofructose 6-phosphate + D-Ribose 5-phosphate <=> Iminoerythrose 4-phosphate + Sedoheptulose 7-phosphate (R06590, EC 2.2.1.1). Catalysed by transketolase: CKC_02045.
AMP <=> ADP. ATP + AMP <=> 2 ADP (R00127, EC 2.7.4.3). Catalysed by adenylate kinase: CKC_05260.
IMP <=> 1-(5'-Phosphoribosyl)-5-formamido-4-imidazolecarboxamide. IMP + H2O <=> 1-(5'-Phosphoribosyl)-5-formamido-4-imidazolecarboxamide (R01127, EC 3.5.4.10). Catalysed by phosphoribosylaminoimidazolecarboxamide formyltransferase / IMP cyclohydrolase: CKC_02010.
IMP <=> Xanthosine 5'-phosphate. IMP + NAD+ + H2O <=> Xanthosine 5'-phosphate + NADH + H+ (R01130, EC 1.1.1.205). Catalysed by IMP dehydrogenase: CKC_04730.
Xanthosine 5'-phosphate <=> Xanthosine. Xanthosine 5'-phosphate + H2O <=> Xanthosine + Orthophosphate (R02719, EC 3.1.3.5). Catalysed by 5'/3'-nucleotidase: CKC_02290.
5-Phosphoribosylamine <=> 5-Phospho-alpha-D-ribose 1-diphosphate. 5-Phosphoribosylamine + Diphosphate + L-Glutamate <=> L-Glutamine + 5-Phospho-alpha-D-ribose 1-diphosphate + H2O (R01072, EC 2.4.2.14). Catalysed by amidophosphoribosyltransferase: CKC_02450.
beta-D-Glucose <=> beta-D-Glucose 6-phosphate. ATP + beta-D-Glucose <=> ADP + beta-D-Glucose 6-phosphate (R01600, EC 2.7.1.2). Catalysed by glucokinase: glk.
Apo-[acyl-carrier protein] <=> Acyl-carrier protein. CoA + Apo-[acyl-carrier protein] <=> Adenosine 3',5'-bisphosphate + Acyl-carrier protein (R01625, EC 2.7.8.7). Catalysed by holo-[acyl-carrier protein] synthase: CKC_03015.
alpha-D-Glucose <=> alpha-D-Glucose 6-phosphate. ATP + alpha-D-Glucose <=> ADP + alpha-D-Glucose 6-phosphate (R01786, EC 2.7.1.2). Catalysed by glucokinase: glk.
N-Acetylornithine <=> N-Acetyl-L-glutamate 5-semialdehyde. N-Acetylornithine + 2-Oxoglutarate <=> N-Acetyl-L-glutamate 5-semialdehyde + L-Glutamate (R02283, EC 2.6.1.11). Catalysed by acetylornithine/N-succinyldiaminopimelate aminotransferase: CKC_01850.
5-Phosphoribosylamine <=> 5'-Phosphoribosylglycinamide. ATP + 5-Phosphoribosylamine + Glycine <=> ADP + Orthophosphate + 5'-Phosphoribosylglycinamide (R04144, EC 6.3.4.13). Catalysed by phosphoribosylamine---glycine ligase: CKC_04415.
5'-Phosphoribosylglycinamide <=> 5'-Phosphoribosyl-N-formylglycinamide. 10-Formyltetrahydrofolate + 5'-Phosphoribosylglycinamide <=> Tetrahydrofolate + 5'-Phosphoribosyl-N-formylglycinamide (R04325, EC 2.1.2.2). Catalysed by phosphoribosylglycinamide formyltransferase 1: CKC_00065.
5'-Phosphoribosyl-N-formylglycinamide <=> 2-(Formamido)-N1-(5'-phosphoribosyl)acetamidine. ATP + 5'-Phosphoribosyl-N-formylglycinamide + L-Glutamine + H2O <=> ADP + Orthophosphate + 2-(Formamido)-N1-(5'-phosphoribosyl)acetamidine + L-Glutamate (R04463, EC 6.3.5.3). Catalysed by phosphoribosylformylglycinamidine synthase subunit PurS: CKC_04310; phosphoribosylformylglycinamidine synthase subunit PurQ / glutaminase: CKC_04315; phosphoribosylformylglycinamidine synthase subunit PurL: CKC_04320.
2-(Formamido)-N1-(5'-phosphoribosyl)acetamidine <=> Aminoimidazole ribotide. ATP + 2-(Formamido)-N1-(5'-phosphoribosyl)acetamidine <=> ADP + Orthophosphate + Aminoimidazole ribotide (R04208, EC 6.3.3.1). Catalysed by phosphoribosylformylglycinamidine cyclo-ligase: CKC_00060.
Aminoimidazole ribotide <=> 5-Carboxyamino-1-(5-phospho-D-ribosyl)imidazole. ATP + Aminoimidazole ribotide + HCO3- <=> ADP + Orthophosphate + 5-Carboxyamino-1-(5-phospho-D-ribosyl)imidazole (R07404, EC 6.3.4.18). Catalysed by 5-(carboxyamino)imidazole ribonucleotide synthase: CKC_05060.
5-Carboxyamino-1-(5-phospho-D-ribosyl)imidazole <=> 1-(5-Phospho-D-ribosyl)-5-amino-4-imidazolecarboxylate (R07405, EC 5.4.99.18). Catalysed by 5-(carboxyamino)imidazole ribonucleotide mutase: CKC_05055.
1-(5-Phospho-D-ribosyl)-5-amino-4-imidazolecarboxylate <=> 1-(5'-Phosphoribosyl)-5-amino-4-(N-succinocarboxamide)-imidazole. ATP + 1-(5-Phospho-D-ribosyl)-5-amino-4-imidazolecarboxylate + L-Aspartate <=> ADP + Orthophosphate + 1-(5'-Phosphoribosyl)-5-amino-4-(N-succinocarboxamide)-imidazole (R04591, EC 6.3.2.6). Catalysed by phosphoribosylaminoimidazole-succinocarboxamide synthase: CKC_02905, CKC_04305.
1-(5'-Phosphoribosyl)-5-amino-4-(N-succinocarboxamide)-imidazole <=> 1-(5'-Phosphoribosyl)-5-amino-4-imidazolecarboxamide. 1-(5'-Phosphoribosyl)-5-amino-4-(N-succinocarboxamide)-imidazole <=> Fumarate + 1-(5'-Phosphoribosyl)-5-amino-4-imidazolecarboxamide (R04559, EC 4.3.2.2). Catalysed by adenylosuccinate lyase: CKC_04300.
1-(5'-Phosphoribosyl)-5-amino-4-imidazolecarboxamide <=> 1-(5'-Phosphoribosyl)-5-formamido-4-imidazolecarboxamide. 10-Formyltetrahydrofolate + 1-(5'-Phosphoribosyl)-5-amino-4-imidazolecarboxamide <=> Tetrahydrofolate + 1-(5'-Phosphoribosyl)-5-formamido-4-imidazolecarboxamide (R04560, EC 2.1.2.3). Catalysed by phosphoribosylaminoimidazolecarboxamide formyltransferase / IMP cyclohydrolase: CKC_02010.
2-Octaprenyl-6-methoxy-1,4-benzoquinone <=> 2-Octaprenyl-3-methyl-6-methoxy-1,4-benzoquinone. 2-Octaprenyl-6-methoxy-1,4-benzoquinone + S-Adenosyl-L-methionine <=> 2-Octaprenyl-3-methyl-6-methoxy-1,4-benzoquinone + S-Adenosyl-L-homocysteine (R04990). Catalysed by demethylmenaquinone methyltransferase / 2-methoxy-6-polyprenyl-1,4-benzoquinol methylase: CKC_00375.
2-Octaprenyl-3-methyl-5-hydroxy-6-methoxy-1,4-benzoquinone <=> Ubiquinone-8. 2-Octaprenyl-3-methyl-5-hydroxy-6-methoxy-1,4-benzoquinone + S-Adenosyl-L-methionine <=> Ubiquinone-8 + S-Adenosyl-L-homocysteine (R05614, EC 2.1.1.64). Catalysed by 2-polyprenyl-6-hydroxyphenyl methylase / 3-demethylubiquinone-9 3-methyltransferase: CKC_04790.
UDP-glucose <=> D-Glucose 1-phosphate. UTP + D-Glucose 1-phosphate <=> Diphosphate + UDP-glucose (R00289, EC 2.7.7.9). Catalysed by UTP--glucose-1-phosphate uridylyltransferase: CKC_02125.
Prephytoene diphosphate <=> all-trans-Phytoene + Diphosphate (R07270, EC 2.5.1.32). Catalysed by 15-cis-phytoene synthase: CKC_04590.
Enzyme N6-(dihydrolipoyl)lysine + NAD+ <=> Enzyme N6-(lipoyl)lysine + NADH + H+ (R07618, EC 1.8.1.4). Catalysed by dihydrolipoyl dehydrogenase: CKC_02320, CKC_03215.

Other genes on the map:
CKC_02835: putative glycerol-3-phosphate acyltransferase PlsX [K03621; EC 2.3.1.274]

Modules complete in this genome:
C10-C20 isoprenoid biosynthesis, bacteria (M00364)
Threonine biosynthesis, aspartate => homoserine => threonine (M00018)
dTDP-L-Rha biosynthesis, Glc-1P => dTDP-L-Rha (M00793)

Related pathways:
Glycolysis / Gluconeogenesis; Citrate cycle (TCA cycle); Pentose phosphate pathway; Ubiquinone and other terpenoid-quinone biosynthesis; Arginine biosynthesis; Purine metabolism; Alanine, aspartate and glutamate metabolism; Glycine, serine and threonine metabolism; Monobactam biosynthesis; Cysteine and methionine metabolism; Valine, leucine and isoleucine degradation; Lysine biosynthesis; Phenylalanine, tyrosine and tryptophan biosynthesis; Starch and sucrose metabolism; Streptomycin biosynthesis; Polyketide sugar unit biosynthesis; Acarbose and validamycin biosynthesis; Glycerophospholipid metabolism; Glyoxylate and dicarboxylate metabolism; Butanoate metabolism; Riboflavin metabolism; Pantothenate and CoA biosynthesis; Porphyrin metabolism; Terpenoid backbone biosynthesis; Carotenoid biosynthesis
